Cardiolipin Biosynthesis CL(i-14:0/a-17:0/i-17:0/a-17:0) (SMP0061629, PW062581)

Organism: Homo sapiens
Category: Disease

Description
Cardiolipin (CL) is an important component of the inner mitochondrial membrane where it constitutes about 20% of the total lipid composition. It is essential for the optimal function of numerous enzymes that are involved in mitochondrial energy metabolism. (Wikipedia) Cardiolipin biosynthesis occurs mainly in the mitochondria, but there also exists an alternative synthesis route for CDP-diacylglycerol that takes place in the endoplasmic reticulum. This second route may supplement this pathway. All membrane-localized enzymes are coloured dark green in the image. First, dihydroxyacetone phosphate (or glycerone phosphate) from glycolysis is used by the cytosolic enzyme glycerol-3-phosphate dehydrogenase [NAD(+)] to synthesize sn-glycerol 3-phosphate. Second, the mitochondrial outer membrane enzyme glycerol-3-phosphate acyltransferase esterifies an acyl-group to the sn-1 position of sn-glycerol 3-phosphate to form 1-acyl-sn-glycerol 3-phosphate (lysophosphatidic acid or LPA). Third, the enzyme 1-acyl-sn-glycerol-3-phosphate acyltransferase converts LPA into phosphatidic acid (PA or 1,2-diacyl-sn-glycerol 3-phosphate) by esterifying an acyl-group to the sn-2 position of the glycerol backbone. PA is then transferred to the inner mitochondrial membrane to continue cardiolipin synthesis. Fourth, magnesium-dependent phosphatidate cytidylyltransferase catalyzes the conversion of PA into CDP-diacylglycerol. Fifth, CDP-diacylglycerol--glycerol-3-phosphate 3-phosphatidyltransferase synthesizes phosphatidylglycerophosphate (PGP). Sixth, phosphatidylglycerophosphatase and protein-tyrosine phosphatase dephosphorylates PGP to form phosphatidylglycerol (PG). Last, cardiolipin synthase catalyzes the synthesis of cardiolipin by transferring a phosphatidyl group from a second CDP-diacylglycerol to PG. It requires a divalent metal cation cofactor. Newly synthesized cardiolipins undergo remodeling, a process carried out by the enzyme tafazzin. A mutated tafazzin gene disrupts this post-synthetic remodeling and causes Barth syndrome (BTHS), an X-linked human disease (PMID: 16973164). BTHS patients seem to lack acyl specificity and consequently, many potential cardiolipin species can exist (PMID: 16226238).

Proteins
Phosphatidate cytidylyltransferase 2 (CDS2, O95674); Cardiolipin synthase (CRLS1, Q9UJA2); CDP-diacylglycerol--glycerol-3-phosphate 3-phosphatidyltransferase, mitochondrial (PGS1, Q32NB8); Glycerol-3-phosphate acyltransferase 1, mitochondrial (GPAM, Q9HCL2); Glycerol-3-phosphate dehydrogenase [NAD(+)], cytoplasmic (GPD1, P21695); Phosphatidylglycerophosphatase and protein-tyrosine phosphatase 1 (PTPMT1, Q8WUK0); 1-acyl-sn-glycerol-3-phosphate acyltransferase epsilon (AGPAT5, Q9NUQ2)

Metabolites
Anteisoheptadecanoyl-CoA; CDP-DG(i-14:0/a-17:0); CDP-DG(i-17:0/a-17:0); CL(i-14:0/a-17:0/i-17:0/a-17:0); Coenzyme A; Cytidine monophosphate; Cytidine triphosphate; Dihydroxyacetone phosphate; Glycerol 3-phosphate; Hydrogen Ion; Isotetradecanoyl-CoA; LPA(i-14:0/0:0); NAD; NADH; PA(i-14:0/a-17:0); PG(i-14:0/a-17:0); PGP(i-14:0/a-17:0); Phosphate; Pyrophosphate; Water

Reactions
1. NADH + Dihydroxyacetone phosphate + Hydrogen Ion => NAD + Glycerol 3-phosphate; enzyme: Glycerol-3-phosphate dehydrogenase [NAD(+)], cytoplasmic (GPD1)
2. Isotetradecanoyl-CoA + Glycerol 3-phosphate => Coenzyme A + LPA(i-14:0/0:0); enzyme: Glycerol-3-phosphate acyltransferase 1, mitochondrial (GPAM)
3. LPA(i-14:0/0:0) + Anteisoheptadecanoyl-CoA => Coenzyme A + PA(i-14:0/a-17:0); enzyme: 1-acyl-sn-glycerol-3-phosphate acyltransferase epsilon (AGPAT5)
4. PA(i-14:0/a-17:0) + Cytidine triphosphate => CDP-DG(i-14:0/a-17:0) + Pyrophosphate; enzyme: Phosphatidate cytidylyltransferase 2 (CDS2); EC 2.7.7.41
5. CDP-DG(i-14:0/a-17:0) + Glycerol 3-phosphate => Cytidine monophosphate + PGP(i-14:0/a-17:0); enzyme: CDP-diacylglycerol--glycerol-3-phosphate 3-phosphatidyltransferase, mitochondrial (PGS1); EC 2.7.8.5
6. Water + PGP(i-14:0/a-17:0) => PG(i-14:0/a-17:0) + Phosphate; enzyme: Phosphatidylglycerophosphatase and protein-tyrosine phosphatase 1 (PTPMT1)
7. PG(i-14:0/a-17:0) + CDP-DG(i-17:0/a-17:0) => Cytidine monophosphate + CL(i-14:0/a-17:0/i-17:0/a-17:0); enzyme: Cardiolipin synthase (CRLS1)

Linked pathways
Glycolysis via Dihydroxyacetone phosphate

References
PMID 16678169, PMID 21173190, PMID 22409430, PMID 18238778, PMID 16460752, PMID 24549054, PMID 7772607, PMID 14702039, PMID 17974005